One subsystem of Core_model_1_0_0_alpha (Subasree514/Flux_Simulations), a genome-scale metabolic model of an organism or community that the file does not name: 3 reactions.

1. CHORISMATEMUT-RXN:Chorismate mutase, EC 5.4.99.5
   Chorismate → Prephenate  (plastid)

2. PREPHENATEDEHYDROG-RXN:Prephenate dehydrogenase, EC 1.3.1.12
   NAD + Prephenate → CARBON-DIOXIDE + NADH + P-HYDROXY-PHENYLPYRUVATE  (plastid)

3. TYROSINE-AMINOTRANSFERASE-RXN:Aromatic amino acid transferase, EC 2.6.1.57
   L-Glutamate + P-HYDROXY-PHENYLPYRUVATE ⇌ 2-KETOGLUTARATE + L-Tyrosine  (plastid)

Subsystem: L-tyrosine biosynthesis I